N-glycan degradation in Escherichia coli DEC11B
Subsystem of AGORA2 Escherichia coli DEC11B, a genome-scale metabolic model of Escherichia coli DEC11B, version 2.01. It holds 6 reactions and 6 genes.

1. CMP-N-acetylneuraminate:alpha-N-acetylneuraminyl-2,3-beta-D-galactoside alpha-2,8-N-acetylneuraminyltransferase
   CMP-N-acetyl-beta-neuraminate(2-) + alpha-N-acetylneuraminosyl-(2->3)-beta-D-galactosyl-(1->4)-beta-D-glucosylceramide(1-) ⇌ CMP + GD3 + proton  (cytosol)
   Genes: WP_000347235.1 or BD59_RS22670

2. CMP-N-acetylneuraminate:alpha-N-acetylneuraminyl-2,3-beta-D-galactoside alpha-2,8-N-acetylneuraminyltransferase
   alpha-N-Acetylneuraminyl-2,3-beta-D-galactosyl-R + CMP-N-acetyl-beta-neuraminate(2-) ⇌ alpha-N-Acetylneuraminyl-2,8-alpha-N-acetylneuraminyl-2,3-beta-D- galactosyl-R + CMP + proton  (cytosol)
   Genes: BD59_RS22670 or WP_000347235.1

3. Acylneuraminyl hydrolase
   N-acetylneuraminate + GT1b ⇌ GQ1 + Water  (cytosol)
   Genes: WP_000871517.1

4. Acylneuraminyl hydrolase
   N-acetylneuraminate + D-galactosyl-N-acylsphingosine + proton ⇌ N-Acetylneuraminyl-Galactosylceramide + Water  (cytosol)
   Genes: WP_000871517.1

5. D-Galactosyl-N-acetyl-D-galactosaminyl-(N-acetylneuraminyl)-D- galactosyl-D-glucosylceramide galactohydrolase
   ganglioside GM1 + Water ⇌ N-Acetyl-D-galactosaminyl-1,4-beta-N-acetylneuraminyl-2,3-alpha-D- galactosyl-1,4-beta-D-glucosylceramide + D-Galactose  (cytosol)
   Genes: BD59_RS23015

6. UDP-alpha-D-galactose:D-galactosyl-(1->4)-beta-D-glucosyl-R 3-beta-galactosyltransferase
   D-Galactosyl-1,4-beta-D-glucosyl-R + UDP-D-galactose(2-) ⇌ D-Galactosyl-1,3-beta-D-galactosyl-1,4-beta-D-glucosyl-R + proton + UDP  (cytosol)
   Genes: BD59_RS23740 or WP_000139659.1